A KEGG organism pathway
Organism: Nocardioides jishulii (Prokaryotes > Bacteria > Actinomycetota > Nocardioides)
Projected from a reference pathway through KEGG orthologs, so not all of it need apply to this organism.
Only part of this genome's gene assignments is listed here.

[Reactions]
- trans-Cinnamate => cis-3-(3-Carboxyethenyl)-3,5-cyclohexadiene-1,2-diol. trans-Cinnamate + Oxygen + NADH + H+ <=> cis-3-(3-Carboxyethenyl)-3,5-cyclohexadiene-1,2-diol + NAD+ (R06783, EC 1.14.12.19). Catalysed by 3-phenylpropionate/trans-cinnamate dioxygenase ferredoxin component: FCL41_08135.
- trans-3-Hydroxycinnamate => trans-2,3-Dihydroxycinnamate. trans-3-Hydroxycinnamate + Oxygen + NADH + H+ <=> trans-2,3-Dihydroxycinnamate + H2O + NAD+ (R06787, EC 1.14.13.127). Catalysed by 3-(3-hydroxy-phenyl)propionate hydroxylase: FCL41_04105.
- 2-Oxo-2,3-dihydrofuran-5-acetate => 3-Oxoadipate. 2-Oxo-2,3-dihydrofuran-5-acetate + H2O <=> 3-Oxoadipate (R02991, EC 3.1.1.24). Catalysed by 3-oxoadipate enol-lactonase: FCL41_00215.
- 2-Carboxy-2,5-dihydro-5-oxofuran-2-acetate => 2-Oxo-2,3-dihydrofuran-5-acetate. 2-Carboxy-2,5-dihydro-5-oxofuran-2-acetate <=> 2-Oxo-2,3-dihydrofuran-5-acetate + CO2 (R03470, EC 4.1.1.44). Catalysed by 4-carboxymuconolactone decarboxylase: FCL41_11150.
- epsilon-Caprolactone => 6-Hydroxyhexanoic acid. epsilon-Caprolactone + H2O <=> 6-Hydroxyhexanoic acid (R03751, EC 3.1.1.83). Catalysed by epsilon-lactone hydrolase: FCL41_15285.
- (4R,7R)-4-Isopropenyl-7-methyl-2-oxo-oxepanone => (3R)-6-Hydroxy-3-isopropenyl-heptanoate. (4R,7R)-4-Isopropenyl-7-methyl-2-oxo-oxepanone + H2O <=> (3R)-6-Hydroxy-3-isopropenyl-heptanoate (R06390, EC 3.1.1.83). Catalysed by epsilon-lactone hydrolase: FCL41_15285.
- 3-(3-Hydroxyphenyl)propanoic acid => 3-(2,3-Dihydroxyphenyl)propanoate. 3-(3-Hydroxyphenyl)propanoic acid + Oxygen + NADH + H+ <=> 3-(2,3-Dihydroxyphenyl)propanoate + H2O + NAD+ (R06786, EC 1.14.13.127). Catalysed by 3-(3-hydroxy-phenyl)propionate hydroxylase: FCL41_04105.
- Phenylpropanoate => cis-3-(Carboxy-ethyl)-3,5-cyclo-hexadiene-1,2-diol. Phenylpropanoate + Oxygen + NADH + H+ <=> cis-3-(Carboxy-ethyl)-3,5-cyclo-hexadiene-1,2-diol + NAD+ (R06782, EC 1.14.12.19). Catalysed by 3-phenylpropionate/trans-cinnamate dioxygenase ferredoxin component: FCL41_08135.
- 1-Hydroxymethylnaphthalene => 1-Naphthaldehyde. 1-Hydroxymethylnaphthalene + NAD+ <=> 1-Naphthaldehyde + NADH + H+ (R06917, EC 1.1.1.1). Catalysed by alcohol dehydrogenase, propanol-preferring: FCL41_09030, FCL41_10565.
- (2-Naphthyl)methanol => 2-Naphthaldehyde. (2-Naphthyl)methanol + NAD+ <=> 2-Naphthaldehyde + NADH + H+ (R06927, EC 1.1.1.1). Catalysed by alcohol dehydrogenase, propanol-preferring: FCL41_09030, FCL41_10565.

Name of this pathway: Degradation of aromatic compounds - Nocardioides jishulii
KEGG pathway noi01220
Class: Pathway map
